Biosynthesis of nucleotide sugars - Polynucleobacter sp. KF022
KEGG pathway polk01250
Organism: Polynucleobacter sp. KF022 (Prokaryotes > Bacteria > Betaproteobacteria > Polynucleobacter)
Derived from the reference map by orthology, which does not show that the pathway is active here.
Only part of this genome's gene assignments is listed here.
Class: Pathway map

UDP-MurNAc biosynthesis, Fru-6P => UDP-MurNAc (module M00995, complete in this genome):
Step 1: D-Fructose 6-phosphate => D-Glucosamine 6-phosphate. L-Glutamine + D-Fructose 6-phosphate <=> L-Glutamate + D-Glucosamine 6-phosphate (R00768, EC 2.6.1.16). Catalysed by glutamine---fructose-6-phosphate transaminase (isomerizing): glmS (PKF022_17900).
Step 2: D-Glucosamine 6-phosphate => alpha-D-Glucosamine 1-phosphate. alpha-D-Glucosamine 1-phosphate <=> D-Glucosamine 6-phosphate (R02060, EC 5.4.2.10). Catalysed by phosphoglucosamine mutase: glmM (PKF022_10000).
Step 3: alpha-D-Glucosamine 1-phosphate => N-Acetyl-alpha-D-glucosamine 1-phosphate. Acetyl-CoA + alpha-D-Glucosamine 1-phosphate <=> CoA + N-Acetyl-alpha-D-glucosamine 1-phosphate (R05332, EC 2.3.1.157). Catalysed by bifunctional UDP-N-acetylglucosamine pyrophosphorylase / glucosamine-1-phosphate N-acetyltransferase: glmU (PKF022_17910).
Step 4: N-Acetyl-alpha-D-glucosamine 1-phosphate => UDP-N-acetyl-alpha-D-glucosamine. UTP + N-Acetyl-alpha-D-glucosamine 1-phosphate <=> Diphosphate + UDP-N-acetyl-alpha-D-glucosamine (R00416, EC 2.7.7.23). Catalysed by bifunctional UDP-N-acetylglucosamine pyrophosphorylase / glucosamine-1-phosphate N-acetyltransferase: glmU.
Step 5: UDP-N-acetyl-alpha-D-glucosamine => UDP-N-acetyl-3-(1-carboxyvinyl)-D-glucosamine. Phosphoenolpyruvate + UDP-N-acetyl-alpha-D-glucosamine <=> UDP-N-acetyl-3-(1-carboxyvinyl)-D-glucosamine + Orthophosphate (R00660, EC 2.5.1.7). Catalysed by UDP-N-acetylglucosamine 1-carboxyvinyltransferase: murA (PKF022_01010).
Step 6: UDP-N-acetyl-3-(1-carboxyvinyl)-D-glucosamine => UDP-N-acetylmuramate. UDP-N-acetylmuramate + NAD+ <=> UDP-N-acetyl-3-(1-carboxyvinyl)-D-glucosamine + NADH + H+ (R03191, EC 1.3.1.98). Catalysed by UDP-N-acetylmuramate dehydrogenase: murB (PKF022_03010). Alternatively: UDP-N-acetylmuramate + NADP+ <=> UDP-N-acetyl-3-(1-carboxyvinyl)-D-glucosamine + NADPH + H+ (R03192, EC 1.3.1.98). Catalysed by UDP-N-acetylmuramate dehydrogenase: murB.

CMP-KDO biosynthesis, ribulose-5P => CMP-KDO (module M00063, complete in this genome):
Step 1: D-Ribulose 5-phosphate => D-Arabinose 5-phosphate. D-Arabinose 5-phosphate <=> D-Ribulose 5-phosphate (R01530, EC 5.3.1.13). Catalysed by arabinose-5-phosphate isomerase: PKF022_17070.
Step 2: D-Arabinose 5-phosphate => 3-Deoxy-D-manno-octulosonate 8-phosphate. 3-Deoxy-D-manno-octulosonate 8-phosphate + Orthophosphate <=> Phosphoenolpyruvate + D-Arabinose 5-phosphate + H2O (R03254, EC 2.5.1.55). Catalysed by 2-dehydro-3-deoxyphosphooctonate aldolase (KDO 8-P synthase): kdsA1 (PKF022_09600).
Step 3: 3-Deoxy-D-manno-octulosonate 8-phosphate => 3-Deoxy-D-manno-octulosonate. Reaction R03350.
Step 4: 3-Deoxy-D-manno-octulosonate => CMP-3-deoxy-D-manno-octulosonate. CTP + 3-Deoxy-D-manno-octulosonate <=> Diphosphate + CMP-3-deoxy-D-manno-octulosonate (R03351, EC 2.7.7.38). Catalysed by 3-deoxy-manno-octulosonate cytidylyltransferase (CMP-KDO synthetase): kdsB (PKF022_02930).

ADP-LDmanHep biosynthesis, sedoheptulose-7P => ADP-LDmanHep (module M00064, complete in this genome):
Step 1: Sedoheptulose 7-phosphate <=> D-glycero-beta-D-manno-Heptose 7-phosphate (R05645, EC 5.3.1.28). Catalysed by D-sedoheptulose 7-phosphate isomerase: PKF022_03560.
Step 2: D-glycero-beta-D-manno-Heptose 7-phosphate => D-glycero-beta-D-manno-Heptose 1,7-bisphosphate. ATP + D-glycero-beta-D-manno-Heptose 7-phosphate <=> ADP + D-glycero-beta-D-manno-Heptose 1,7-bisphosphate (R05646, EC 2.7.1.167). Catalysed by D-glycero-beta-D-manno-heptose-7-phosphate kinase: waaE (PKF022_13640).
Step 3: D-glycero-beta-D-manno-Heptose 1,7-bisphosphate => D-glycero-beta-D-manno-Heptose 1-phosphate. Reaction R05647.
Step 4: D-glycero-beta-D-manno-Heptose 1-phosphate => ADP-D-glycero-beta-D-manno-heptose. Reaction R05644.
Step 5: ADP-D-glycero-beta-D-manno-heptose <=> ADP-L-glycero-beta-D-manno-heptose (R05176, EC 5.1.3.20). Catalysed by ADP-L-glycero-D-manno-heptose 6-epimerase: hldD (PKF022_13630).

dTDP-L-Rha biosynthesis, Glc-1P => dTDP-L-Rha (module M00793, complete in this genome):
Step 1: D-Glucose 1-phosphate => dTDP-glucose. dTTP + D-Glucose 1-phosphate <=> Diphosphate + dTDP-glucose (R02328, EC 2.7.7.24). Catalysed by glucose-1-phosphate thymidylyltransferase: rmlA (PKF022_02630).
Step 2: dTDP-glucose => dTDP-4-oxo-6-deoxy-D-glucose. dTDP-glucose <=> dTDP-4-oxo-6-deoxy-D-glucose + H2O (R06513, EC 4.2.1.46). Catalysed by dTDP-glucose 4,6-dehydratase: rmlB (PKF022_02610).
Step 3: dTDP-4-oxo-6-deoxy-D-glucose <=> dTDP-4-dehydro-beta-L-rhamnose (R06514, EC 5.1.3.13). Catalysed by dTDP-4-dehydrorhamnose 3,5-epimerase: rfbC-2 (PKF022_02640).
Step 4: dTDP-4-dehydro-beta-L-rhamnose => dTDP-L-rhamnose. Reaction R02777.

GDP-Man biosynthesis, Fru-6P => GDP-Man (module M01000, complete in this genome):
Step 1: D-Fructose 6-phosphate <=> D-Mannose 6-phosphate. D-Mannose 6-phosphate <=> D-Fructose 6-phosphate (R00772, EC 5.3.1.8). Catalysed by mannose-1-phosphate guanylyltransferase / mannose-6-phosphate isomerase: xanB (PKF022_03110).
Step 2: D-Mannose 6-phosphate <=> D-Mannose 1-phosphate (R01818, EC 5.4.2.8). Catalysed by phosphomannomutase / phosphoglucomutase: pgm (PKF022_10780).
Step 3: D-Mannose 1-phosphate => GDP-mannose. GTP + D-Mannose 1-phosphate <=> Diphosphate + GDP-mannose (R00885, EC 2.7.7.13). Catalysed by mannose-1-phosphate guanylyltransferase / mannose-6-phosphate isomerase: xanB.

GDP-L-Fuc biosynthesis, GDP-Man => GDP-L-Fuc (module M01016, complete in this genome):
Step 1: GDP-mannose => GDP-4-dehydro-6-deoxy-D-mannose. GDP-mannose <=> GDP-4-dehydro-6-deoxy-D-mannose + H2O (R00888, EC 4.2.1.47). Catalysed by GDPmannose 4,6-dehydratase: gmd (PKF022_03120).
Step 2: GDP-4-dehydro-6-deoxy-D-mannose => GDP-L-fucose. GDP-L-fucose + NADP+ <=> GDP-4-dehydro-6-deoxy-D-mannose + NADPH + H+ (R05692, EC 1.1.1.271). Catalysed by GDP-L-fucose synthase: fcl (PKF022_03130).

UDP-MurNAc biosynthesis, anhMurNAc => UDP-MurNAc (module M00996, complete in this genome):
Step 1: 1,6-Anhydro-N-acetyl-beta-muramate => N-Acetylmuramic acid 6-phosphate. ATP + 1,6-Anhydro-N-acetyl-beta-muramate + H2O <=> ADP + N-Acetylmuramic acid 6-phosphate (R12755, EC 2.7.1.170). Catalysed by anhydro-N-acetylmuramic acid kinase: anmK (PKF022_16820).
Step 2: N-Acetylmuramic acid 6-phosphate => N-Acetylmuramate. N-Acetylmuramic acid 6-phosphate + H2O <=> N-Acetylmuramate + Orthophosphate (R11785, EC 3.1.3.105). Catalysed by N-acetyl-D-muramate 6-phosphate phosphatase: gph-1 (PKF022_13780).
Step 3: N-Acetylmuramate => N-Acetylmuramic acid alpha-1-phosphate. Reaction R11024.
Step 4: N-Acetylmuramic acid alpha-1-phosphate => UDP-N-acetylmuramate. Reaction R11025.

UDP-Glc biosynthesis, Glc => UDP-Glc (module M00549, partly present):
Step 1: alpha-D-Glucose => alpha-D-Glucose 6-phosphate. Reaction R01786 or R02189.
Step 2: alpha-D-Glucose 6-phosphate => D-Glucose 1-phosphate. D-Glucose 1-phosphate <=> alpha-D-Glucose 6-phosphate (R00959, EC 5.4.2.2). Catalysed by phosphomannomutase / phosphoglucomutase: pgm.
Step 3: D-Glucose 1-phosphate => UDP-glucose. UTP + D-Glucose 1-phosphate <=> Diphosphate + UDP-glucose (R00289, EC 2.7.7.9). Catalysed by UTP--glucose-1-phosphate uridylyltransferase: galU-1 (PKF022_15300).

Further reactions:
Sedoheptulose 7-phosphate <=> D-glycero-alpha-D-manno-Heptose 7-phosphate (R09769, EC 5.3.1.28). Catalysed by D-sedoheptulose 7-phosphate isomerase: PKF022_03560.
UDP-glucuronate => UDP-D-xylose. UDP-glucuronate <=> UDP-D-xylose + CO2 (R01384, EC 4.1.1.35). Catalysed by UDP-glucuronate decarboxylase: PKF022_02690.
alpha-D-Glucose 6-phosphate <=> D-Fructose 6-phosphate (R13199, EC 5.3.1.9). Catalysed by glucose-6-phosphate isomerase: pgi1 (PKF022_10770).

Modules complete in this genome:
CMP-KDO biosynthesis, ribulose-5P => CMP-KDO (M00063)
ADP-LDmanHep biosynthesis, sedoheptulose-7P => ADP-LDmanHep (M00064)
dTDP-L-Rha biosynthesis, Glc-1P => dTDP-L-Rha (M00793)
UDP-GlcNAc biosynthesis, prokaryotes, Fru-6P => UDP-GlcNAc (M00909)
UDP-MurNAc biosynthesis, Fru-6P => UDP-MurNAc (M00995)
GDP-L-Fuc biosynthesis, GDP-Man => GDP-L-Fuc (M01016)
UDP-MurNAc biosynthesis, anhMurNAc => UDP-MurNAc (M00996)
GDP-Man biosynthesis, Fru-6P => GDP-Man (M01000)
